EMBL GEMs Mycobacterium vanbaalenii PYR 1: Pentose phosphate pathway
Organism: Mycobacterium vanbaalenii PYR 1
11 reactions and 12 genes.
The model file names no subsystems; reactions are grouped by the subsystem or pathway that their identifiers have in BiGG, VMH, KEGG or MetaCyc, so a group may be only a fragment of its pathway.

reaction | equation | compartment | EC | gene rule | PMID
FBA3: Sedoheptulose 1,7-bisphosphate D-glyceraldehyde-3-phosphate-lyase | Sedoheptulose 1,7-bisphosphate <-> Dihydroxyacetone phosphate + D-Erythrose 4-phosphate | cytosol | 4.1.2.13 | WP_036375016.1 | -
TALA: Transaldolase | Glyceraldehyde 3-phosphate + Sedoheptulose 7-phosphate <-> D-Erythrose 4-phosphate + D-Fructose 6-phosphate | cytosol | 2.2.1.2 | WP_011779934.1 | -
TKT2: Transketolase | D-Erythrose 4-phosphate + D-Xylulose 5-phosphate <-> D-Fructose 6-phosphate + Glyceraldehyde 3-phosphate | cytosol | 2.2.1.1 | WP_011779935.1 | -
TKT1: Transketolase | Alpha-D-Ribose 5-phosphate + D-Xylulose 5-phosphate <-> Glyceraldehyde 3-phosphate + Sedoheptulose 7-phosphate | cytosol | 2.2.1.1 | WP_011779935.1 | -
G6PDH2r: Glucose 6-phosphate dehydrogenase | D-Glucose 6-phosphate + NADP+ <-> 6-phospho-D-glucono-1,5-lactone + H+ + NADPH | cytosol | 1.1.1.49 | WP_011779933.1 or WP_011783019.1 | -
PGL: 6-phosphogluconolactonase | 6-phospho-D-glucono-1,5-lactone + H2O -> 6-Phospho-D-gluconate + H+ | cytosol | 3.1.1.31 | WP_011779931.1 | -
EDD: 6-phosphogluconate dehydratase | 6-Phospho-D-gluconate -> 2-Dehydro-3-deoxy-D-gluconate 6-phosphate + H2O | cytosol | 4.2.1.12 | WP_041307657.1 | -
EDA: 2-dehydro-3-deoxy-phosphogluconate aldolase | 2-Dehydro-3-deoxy-D-gluconate 6-phosphate -> Glyceraldehyde 3-phosphate + Pyruvate | cytosol | 4.1.2.55 | WP_011782034.1 | -
GND: Phosphogluconate dehydrogenase | 6-Phospho-D-gluconate + NADP+ -> CO2 + NADPH + D-Ribulose 5-phosphate | cytosol | 1.1.1.44 | WP_011777328.1 or WP_011780296.1 | -
RPE: Ribulose 5-phosphate 3-epimerase | D-Ribulose 5-phosphate <-> D-Xylulose 5-phosphate | cytosol | 5.1.3.1 | WP_011779904.1 | -
RPI: Ribose-5-phosphate isomerase | Alpha-D-Ribose 5-phosphate <-> D-Ribulose 5-phosphate | cytosol | 5.3.1.6 | WP_086008440.1 | -